Valine, leucine and isoleucine degradation in an organism or community that the file does not name
Subsystem of 17428 (SBRG/Pseudomonas_putida_GEMs), a genome-scale metabolic model of an organism or community that the file does not name. It holds 10 reactions and 7 genes.
The model file names no subsystems; reactions are grouped by the subsystem or pathway that their identifiers have in BiGG, VMH, KEGG or MetaCyc, so a group may be only a fragment of its pathway.

1. 3 hydroxyacyl CoA dehydratase 3 hydroxyisobutyryl CoA mitochondria (ECOAH12), EC 4.2.1.17
   2-Methylprop-2-enoyl-CoA + H2O => (S)-3-Hydroxyisobutyryl-CoA  (cytosol)

2. methylcrotonoyl CoA carboxylase (MCCC), EC 6.4.1.4
   3-Methylbut-2-enoyl-CoA + ATP + Bicarbonate => 3-Methylglutaconyl-CoA + ADP + H+ + Phosphate  (cytosol)
   Genes: PP_4065 and PP_4067

3. methylglutaconyl CoA hydratase (MGCH), EC 4.2.1.18
   3-Methylglutaconyl-CoA + H2O => Hydroxymethylglutaryl CoA  (cytosol)
   Genes: PP_4066
   MetaNetX MNXR100478

4. 2 oxoisovalerate dehydrogenase acylating 4 methyl 2 oxopentaoate (OIVD1r), EC 1.2.1.25
   4-Methyl-2-oxopentanoate + CoA + NAD+ <=> CO2 + Isovaleryl-CoA + NADH  (cytosol)
   Genes: PP_4401 and PP_4402 and PP_4403 and PP_4404

5. 2 oxoisovalerate dehydrogenase acylating 3 methyl 2 oxobutanoate (OIVD2), EC 1.2.1.25
   3-Methyl-2-oxobutanoate + CoA + NAD+ => CO2 + Isobutyryl-CoA + NADH  (cytosol)
   Genes: PP_4401 and PP_4402 and PP_4403 and PP_4404

6. 2 oxoisovalerate dehydrogenase acylating 3 methyl 2 oxopentanoate (OIVD3), EC 1.2.1.25
   (S)-3-Methyl-2-oxopentanoate + CoA + NAD+ => 2-Methylbutanoyl-CoA + CO2 + NADH  (cytosol)
   Genes: PP_4401 and PP_4402 and PP_4403 and PP_4404

7. acyl CoA dehydrogenase 2 Methyl butanoyl CoA (ACOADH1), EC 1.3.99.2
   2-Methylbutanoyl-CoA + FAD => Trans-2-Methylbut-2-enoyl-CoA + FADH2  (cytosol)

8. 2 Methylprop 2 enoyl CoA 2 Methylbut 2 enoyl CoA (ECOAH9ir), EC 4.2.1.17
   Trans-2-Methylbut-2-enoyl-CoA + H2O => (S)-3-Hydroxy-2-methylbutyryl-CoA  (cytosol)

9. 3 hydroxyacyl CoA dehydrogenase 2 Methylacetoacetyl CoA (HACD9), EC 1.1.1.35
   (S)-3-Hydroxy-2-methylbutyryl-CoA + NAD+ <=> 2-Methyl-3-acetoacetyl-CoA + H+ + NADH  (cytosol)

10. 2 Methylacetyl CoA thiolase (MACCOAT), EC 2.3.1.16
   2-Methyl-3-acetoacetyl-CoA + CoA => Acetyl-CoA + Propanoyl-CoA  (cytosol)

Genes: PP_4065, PP_4067, PP_4066, PP_4401, PP_4402, PP_4403, PP_4404